Reactions with no subsystem in an organism or community that the file does not name (part 54 of 106)
Subsystem of modelKMX_SOD (edkerk/pcSecYeastSpecies), a genome-scale metabolic model of an organism or community that the file does not name. It holds 17127 reactions and 738 genes.

12074. KLMA_10710 signal peptide recognition
   KLMA 10710 translocate 1 -> KLMA 10710 translocate 2  (cytoplasm)

12075. Biding of KLMA_10710-SRPC-SRC to the translocator SEC61C SRCPC and SRC dissociation
   2 H2O + 2 GTP + KLMA 10710 translocate 2 -> H+ + 2 phosphate + 2 GDP + KLMA 10710 translocate 3  (cytoplasm)

12076. Biding of KLMA_10710-SRPC-SRC to the translocator SEC61C alternative SRCPC and SRC dissociation
   2 H2O + 2 GTP + KLMA 10710 translocate 2 -> H+ + 2 phosphate + 2 GDP + KLMA 10710 translocate 3  (cytoplasm)

12077. KLMA_10714 folding into c
   KLMA 10714 peptide -> KLMA 10714 folding  (cytoplasm)

12078. KLMA_10714 Misfolding
   KLMA 10714 folding -> KLMA 10714 misfolding  (cytoplasm)

12079. KLMA_10714 Misfolding
   KLMA 10714 misfolding -> KLMA 10714 subunit  (cytoplasm)

12080. r_KLMA_10714_subunit_degradation
   412 ATP + 412 H2O + KLMA 10714 subunit -> 412 H+ + 412 ADP + 412 phosphate + 19 L-glycine + 21 L-serine + 22 L-glutamate + 11 L-glutamine + 21 L-aspartate + 13 L-alanine + 16 L-asparagine + 14 L-arginine + 13 L-threonine + 8 L-cysteine + 3 L-tryptophan + 12 L-methionine + 28 L-leucine + 27 L-valine + 20 L-isoleucine + 15 L-lysine + 13 L-proline + 10 L-histidine + 13 L-phenylalanine + 19 L-tyrosine  (cytoplasm)

12081. KLMA_10717 signal peptide recognition
   KLMA 10717 peptide -> KLMA 10717 translocate 1  (cytoplasm)

12082. KLMA_10717 signal peptide recognition
   KLMA 10717 translocate 1 -> KLMA 10717 translocate 2  (cytoplasm)

12083. Biding of KLMA_10717-SRPC-SRC to the translocator SEC61C SRCPC and SRC dissociation
   2 H2O + 2 GTP + KLMA 10717 translocate 2 -> H+ + 2 phosphate + 2 GDP + KLMA 10717 translocate 3  (cytoplasm)

12084. Biding of KLMA_10717-SRPC-SRC to the translocator SEC61C alternative SRCPC and SRC dissociation
   2 H2O + 2 GTP + KLMA 10717 translocate 2 -> H+ + 2 phosphate + 2 GDP + KLMA 10717 translocate 3  (cytoplasm)

12085. KLMA_10731 folding into c
   KLMA 10731 peptide -> KLMA 10731 folding  (cytoplasm)

12086. KLMA_10731 Misfolding
   KLMA 10731 folding -> KLMA 10731 misfolding  (cytoplasm)

12087. KLMA_10731 Misfolding
   KLMA 10731 misfolding -> KLMA 10731 subunit  (cytoplasm)

12088. r_KLMA_10731_subunit_degradation
   347 ATP + 347 H2O + KLMA 10731 subunit -> 347 H+ + 347 ADP + 347 phosphate + 28 L-glycine + 15 L-serine + 21 L-glutamate + 6 L-glutamine + 17 L-aspartate + 24 L-alanine + 6 L-asparagine + 16 L-arginine + 13 L-threonine + 2 L-cysteine + 3 L-tryptophan + 6 L-methionine + 27 L-leucine + 21 L-valine + 15 L-isoleucine + 20 L-lysine + 6 L-proline + 5 L-histidine + 8 L-phenylalanine + 9 L-tyrosine  (cytoplasm)

12089. KLMA_10735 folding into c
   KLMA 10735 peptide -> KLMA 10735 folding  (cytoplasm)

12090. KLMA_10735 Misfolding
   KLMA 10735 folding -> KLMA 10735 misfolding  (cytoplasm)

12091. KLMA_10735 Misfolding
   KLMA 10735 misfolding -> KLMA 10735 subunit  (cytoplasm)

12092. r_KLMA_10735_subunit_degradation
   282 ATP + 282 H2O + KLMA 10735 subunit -> 282 H+ + 282 ADP + 282 phosphate + 17 L-glycine + 11 L-serine + 13 L-glutamate + 7 L-glutamine + 16 L-aspartate + 10 L-alanine + 5 L-asparagine + 14 L-arginine + 12 L-threonine + 5 L-cysteine + 6 L-methionine + 25 L-leucine + 13 L-valine + 19 L-isoleucine + 13 L-lysine + 10 L-proline + 3 L-histidine + 11 L-phenylalanine + 8 L-tyrosine  (cytoplasm)

12093. KLMA_10739 signal peptide recognition
   KLMA 10739 peptide -> KLMA 10739 translocate 1  (cytoplasm)

12094. KLMA_10739 signal peptide recognition
   KLMA 10739 translocate 1 -> KLMA 10739 translocate 2  (cytoplasm)

12095. Biding of KLMA_10739-SRPC-SRC to the translocator SEC61C SRCPC and SRC dissociation
   2 H2O + 2 GTP + KLMA 10739 translocate 2 -> H+ + 2 phosphate + 2 GDP + KLMA 10739 translocate 3  (cytoplasm)

12096. Biding of KLMA_10739-SRPC-SRC to the translocator SEC61C alternative SRCPC and SRC dissociation
   2 H2O + 2 GTP + KLMA 10739 translocate 2 -> H+ + 2 phosphate + 2 GDP + KLMA 10739 translocate 3  (cytoplasm)

12097. KLMA_10742 folding into c
   KLMA 10742 peptide -> KLMA 10742 folding  (cytoplasm)

12098. KLMA_10742 Misfolding
   KLMA 10742 folding -> KLMA 10742 misfolding  (cytoplasm)

12099. KLMA_10742 Misfolding
   KLMA 10742 misfolding -> KLMA 10742 subunit  (cytoplasm)

12100. r_KLMA_10742_subunit_degradation
   659 ATP + 659 H2O + KLMA 10742 subunit -> 659 H+ + 659 ADP + 659 phosphate + 43 L-glycine + 33 L-serine + 38 L-glutamate + 14 L-glutamine + 23 L-aspartate + 49 L-alanine + 28 L-asparagine + 17 L-arginine + 31 L-threonine + 3 L-cysteine + 4 L-tryptophan + 7 L-methionine + 37 L-leucine + 39 L-valine + 42 L-isoleucine + 37 L-lysine + 21 L-proline + 3 L-histidine + 22 L-phenylalanine + 17 L-tyrosine  (cytoplasm)

12101. KLMA_10747 folding into c
   KLMA 10747 peptide -> KLMA 10747 folding  (cytoplasm)

12102. KLMA_10747 Misfolding
   KLMA 10747 folding -> KLMA 10747 misfolding  (cytoplasm)

12103. KLMA_10747 Misfolding
   KLMA 10747 misfolding -> KLMA 10747 subunit  (cytoplasm)

12104. r_KLMA_10747_subunit_degradation
   461 ATP + 461 H2O + KLMA 10747 subunit -> 461 H+ + 461 ADP + 461 phosphate + 16 L-glycine + 25 L-serine + 33 L-glutamate + 13 L-glutamine + 19 L-aspartate + 23 L-alanine + 18 L-asparagine + 11 L-arginine + 15 L-threonine + 10 L-cysteine + 4 L-tryptophan + 5 L-methionine + 44 L-leucine + 23 L-valine + 16 L-isoleucine + 26 L-lysine + 16 L-proline + 8 L-histidine + 16 L-phenylalanine + 15 L-tyrosine  (cytoplasm)

12105. KLMA_10752 folding into c
   KLMA 10752 peptide -> KLMA 10752 folding  (cytoplasm)

12106. KLMA_10752 Misfolding
   KLMA 10752 folding -> KLMA 10752 misfolding  (cytoplasm)

12107. KLMA_10752 Misfolding
   KLMA 10752 misfolding -> KLMA 10752 subunit  (cytoplasm)

12108. r_KLMA_10752_subunit_degradation
   404 ATP + 404 H2O + KLMA 10752 subunit -> 404 H+ + 404 ADP + 404 phosphate + 15 L-glycine + 23 L-serine + 21 L-glutamate + 12 L-glutamine + 24 L-aspartate + 22 L-alanine + 14 L-asparagine + 11 L-arginine + 14 L-threonine + 2 L-cysteine + 2 L-tryptophan + 6 L-methionine + 39 L-leucine + 15 L-valine + 27 L-isoleucine + 24 L-lysine + 10 L-proline + 6 L-histidine + 12 L-phenylalanine + 13 L-tyrosine  (cytoplasm)

12109. KLMA_10762 signal peptide recognition
   KLMA 10762 peptide -> KLMA 10762 translocate 1  (cytoplasm)

12110. KLMA_10762 signal peptide recognition
   KLMA 10762 translocate 1 -> KLMA 10762 translocate 2  (cytoplasm)

12111. Biding of KLMA_10762-SRPC-SRC to the translocator SEC61C SRCPC and SRC dissociation
   2 H2O + 2 GTP + KLMA 10762 translocate 2 -> H+ + 2 phosphate + 2 GDP + KLMA 10762 translocate 3  (cytoplasm)

12112. Biding of KLMA_10762-SRPC-SRC to the translocator SEC61C alternative SRCPC and SRC dissociation
   2 H2O + 2 GTP + KLMA 10762 translocate 2 -> H+ + 2 phosphate + 2 GDP + KLMA 10762 translocate 3  (cytoplasm)

12113. KLMA_10763 folding into c
   KLMA 10763 peptide -> KLMA 10763 folding  (cytoplasm)

12114. KLMA_10763 Misfolding
   KLMA 10763 folding -> KLMA 10763 misfolding  (cytoplasm)

12115. KLMA_10763 Misfolding
   KLMA 10763 misfolding -> KLMA 10763 subunit  (cytoplasm)

12116. r_KLMA_10763_subunit_degradation
   721 ATP + 721 H2O + KLMA 10763 subunit -> 721 H+ + 721 ADP + 721 phosphate + 39 L-glycine + 43 L-serine + 39 L-glutamate + 15 L-glutamine + 27 L-aspartate + 47 L-alanine + 34 L-asparagine + 10 L-arginine + 39 L-threonine + 9 L-tryptophan + 11 L-methionine + 48 L-leucine + 35 L-valine + 32 L-isoleucine + 43 L-lysine + 15 L-proline + 19 L-histidine + 37 L-phenylalanine + 14 L-tyrosine  (cytoplasm)

12117. KLMA_10771 folding into c
   KLMA 10771 peptide -> KLMA 10771 folding  (cytoplasm)

12118. KLMA_10771 Misfolding
   KLMA 10771 folding -> KLMA 10771 misfolding  (cytoplasm)

12119. KLMA_10771 Misfolding
   KLMA 10771 misfolding -> KLMA 10771 subunit  (cytoplasm)

12120. r_KLMA_10771_subunit_degradation
   510 ATP + 510 H2O + KLMA 10771 subunit -> 510 H+ + 510 ADP + 510 phosphate + 25 L-glycine + 31 L-serine + 25 L-glutamate + 8 L-glutamine + 28 L-aspartate + 29 L-alanine + 23 L-asparagine + 18 L-arginine + 17 L-threonine + 8 L-cysteine + L-tryptophan + 7 L-methionine + 31 L-leucine + 35 L-valine + 33 L-isoleucine + 27 L-lysine + 10 L-proline + 11 L-histidine + 16 L-phenylalanine + 11 L-tyrosine  (cytoplasm)

12121. KLMA_10781 folding into c
   KLMA 10781 peptide -> KLMA 10781 folding  (cytoplasm)

12122. KLMA_10781 Misfolding
   KLMA 10781 folding -> KLMA 10781 misfolding  (cytoplasm)

12123. KLMA_10781 Misfolding
   KLMA 10781 misfolding -> KLMA 10781 subunit  (cytoplasm)

12124. r_KLMA_10781_subunit_degradation
   501 ATP + 501 H2O + KLMA 10781 subunit -> 501 H+ + 501 ADP + 501 phosphate + 18 L-glycine + 30 L-serine + 26 L-glutamate + 13 L-glutamine + 21 L-aspartate + 28 L-alanine + 22 L-asparagine + 16 L-arginine + 21 L-threonine + 8 L-cysteine + 5 L-tryptophan + 9 L-methionine + 41 L-leucine + 20 L-valine + 34 L-isoleucine + 20 L-lysine + 14 L-proline + 12 L-histidine + 17 L-phenylalanine + 12 L-tyrosine  (cytoplasm)

12125. KLMA_10782 signal peptide recognition
   KLMA 10782 peptide -> KLMA 10782 translocate 1  (cytoplasm)

12126. KLMA_10782 signal peptide recognition
   KLMA 10782 translocate 1 -> KLMA 10782 translocate 2  (cytoplasm)

12127. Biding of KLMA_10782-SRPC-SRC to the translocator SEC61C SRCPC and SRC dissociation
   2 H2O + 2 GTP + KLMA 10782 translocate 2 -> H+ + 2 phosphate + 2 GDP + KLMA 10782 translocate 3  (cytoplasm)

12128. Biding of KLMA_10782-SRPC-SRC to the translocator SEC61C alternative SRCPC and SRC dissociation
   2 H2O + 2 GTP + KLMA 10782 translocate 2 -> H+ + 2 phosphate + 2 GDP + KLMA 10782 translocate 3  (cytoplasm)

12129. KLMA_10783 folding into c
   KLMA 10783 peptide -> KLMA 10783 folding  (cytoplasm)

12130. KLMA_10783 Misfolding
   KLMA 10783 folding -> KLMA 10783 misfolding  (cytoplasm)

12131. KLMA_10783 Misfolding
   KLMA 10783 misfolding -> KLMA 10783 subunit  (cytoplasm)

12132. r_KLMA_10783_subunit_degradation
   364 ATP + 364 H2O + KLMA 10783 subunit -> 364 H+ + 364 ADP + 364 phosphate + 22 L-glycine + 18 L-serine + 16 L-glutamate + 10 L-glutamine + 10 L-aspartate + 28 L-alanine + 14 L-asparagine + 4 L-arginine + 19 L-threonine + 4 L-cysteine + 5 L-tryptophan + 7 L-methionine + 15 L-leucine + 32 L-valine + 13 L-isoleucine + 21 L-lysine + 13 L-proline + 5 L-histidine + 12 L-phenylalanine + 13 L-tyrosine  (cytoplasm)

12133. KLMA_10787_Post_translation_PSTA_sec_RAC_complex
   KLMA 10787 peptide -> KLMA 10787 translocate 1  (cytoplasm)

12134. KLMA_10787_Post_translation_PSTA_sec_Ssa1_Ydj1_Snl1_complex
   ATP + H2O + KLMA 10787 translocate 1 -> H+ + ADP + phosphate + KLMA 10787 translocate 2  (cytoplasm)

12135. KLMA_10787_Post_translation_PSTA_sec_SEC61SEC63C_complex
   KLMA 10787 translocate 2 -> KLMA 10787 translocate 3  (cytoplasm)

12136. KLMA_10788 signal peptide recognition
   KLMA 10788 peptide -> KLMA 10788 translocate 1  (cytoplasm)

12137. KLMA_10788 signal peptide recognition
   KLMA 10788 translocate 1 -> KLMA 10788 translocate 2  (cytoplasm)

12138. Biding of KLMA_10788-SRPC-SRC to the translocator SEC61C SRCPC and SRC dissociation
   2 H2O + 2 GTP + KLMA 10788 translocate 2 -> H+ + 2 phosphate + 2 GDP + KLMA 10788 translocate 3  (cytoplasm)

12139. Biding of KLMA_10788-SRPC-SRC to the translocator SEC61C alternative SRCPC and SRC dissociation
   2 H2O + 2 GTP + KLMA 10788 translocate 2 -> H+ + 2 phosphate + 2 GDP + KLMA 10788 translocate 3  (cytoplasm)

12140. KLMA_10789_Post_translation_PSTA_sec_RAC_complex
   KLMA 10789 peptide -> KLMA 10789 translocate 1  (cytoplasm)

12141. KLMA_10789_Post_translation_PSTA_sec_Ssa1_Ydj1_Snl1_complex
   ATP + H2O + KLMA 10789 translocate 1 -> H+ + ADP + phosphate + KLMA 10789 translocate 2  (cytoplasm)

12142. KLMA_10789_Post_translation_PSTA_sec_SEC61SEC63C_complex
   KLMA 10789 translocate 2 -> KLMA 10789 translocate 3  (cytoplasm)

12143. KLMA_10811 signal peptide recognition
   KLMA 10811 peptide -> KLMA 10811 translocate 1  (cytoplasm)

12144. KLMA_10811 signal peptide recognition
   KLMA 10811 translocate 1 -> KLMA 10811 translocate 2  (cytoplasm)

12145. Biding of KLMA_10811-SRPC-SRC to the translocator SEC61C SRCPC and SRC dissociation
   2 H2O + 2 GTP + KLMA 10811 translocate 2 -> H+ + 2 phosphate + 2 GDP + KLMA 10811 translocate 3  (cytoplasm)

12146. Biding of KLMA_10811-SRPC-SRC to the translocator SEC61C alternative SRCPC and SRC dissociation
   2 H2O + 2 GTP + KLMA 10811 translocate 2 -> H+ + 2 phosphate + 2 GDP + KLMA 10811 translocate 3  (cytoplasm)

12147. KLMA_10818 folding into c
   KLMA 10818 peptide -> KLMA 10818 folding  (cytoplasm)

12148. KLMA_10818 Misfolding
   KLMA 10818 folding -> KLMA 10818 misfolding  (cytoplasm)

12149. KLMA_10818 Misfolding
   KLMA 10818 misfolding -> KLMA 10818 subunit  (cytoplasm)

12150. r_KLMA_10818_subunit_degradation
   273 ATP + 273 H2O + KLMA 10818 subunit -> 273 H+ + 273 ADP + 273 phosphate + 8 L-glycine + 13 L-serine + 16 L-glutamate + 14 L-glutamine + 8 L-aspartate + 9 L-alanine + 15 L-asparagine + 6 L-arginine + 9 L-threonine + 4 L-cysteine + L-tryptophan + 6 L-methionine + 20 L-leucine + 13 L-valine + 15 L-isoleucine + 14 L-lysine + 14 L-proline + 5 L-histidine + 15 L-phenylalanine + 6 L-tyrosine  (cytoplasm)

12151. KLMA_10819 folding into c
   KLMA 10819 peptide -> KLMA 10819 folding  (cytoplasm)

12152. KLMA_10819 Misfolding
   KLMA 10819 folding -> KLMA 10819 misfolding  (cytoplasm)

12153. KLMA_10819 Misfolding
   KLMA 10819 misfolding -> KLMA 10819 subunit  (cytoplasm)

12154. r_KLMA_10819_subunit_degradation
   574 ATP + 574 H2O + KLMA 10819 subunit -> 574 H+ + 574 ADP + 574 phosphate + 28 L-glycine + 34 L-serine + 33 L-glutamate + 16 L-glutamine + 22 L-aspartate + 31 L-alanine + 20 L-asparagine + 14 L-arginine + 20 L-threonine + 7 L-cysteine + 8 L-tryptophan + 9 L-methionine + 41 L-leucine + 30 L-valine + 34 L-isoleucine + 30 L-lysine + 11 L-proline + 14 L-histidine + 21 L-phenylalanine + 20 L-tyrosine  (cytoplasm)

12155. KLMA_10831 signal peptide recognition
   KLMA 10831 peptide -> KLMA 10831 translocate 1  (cytoplasm)

12156. KLMA_10831 signal peptide recognition
   KLMA 10831 translocate 1 -> KLMA 10831 translocate 2  (cytoplasm)

12157. Biding of KLMA_10831-SRPC-SRC to the translocator SEC61C SRCPC and SRC dissociation
   2 H2O + 2 GTP + KLMA 10831 translocate 2 -> H+ + 2 phosphate + 2 GDP + KLMA 10831 translocate 3  (cytoplasm)

12158. Biding of KLMA_10831-SRPC-SRC to the translocator SEC61C alternative SRCPC and SRC dissociation
   2 H2O + 2 GTP + KLMA 10831 translocate 2 -> H+ + 2 phosphate + 2 GDP + KLMA 10831 translocate 3  (cytoplasm)

12159. KLMA_10832 folding into c
   KLMA 10832 peptide -> KLMA 10832 folding  (cytoplasm)

12160. KLMA_10832 Misfolding
   KLMA 10832 folding -> KLMA 10832 misfolding  (cytoplasm)

12161. KLMA_10832 Misfolding
   KLMA 10832 misfolding -> KLMA 10832 subunit  (cytoplasm)

12162. r_KLMA_10832_subunit_degradation
   409 ATP + 409 H2O + KLMA 10832 subunit -> 409 H+ + 409 ADP + 409 phosphate + 27 L-glycine + 22 L-serine + 20 L-glutamate + 11 L-glutamine + 15 L-aspartate + 20 L-alanine + 17 L-asparagine + 10 L-arginine + 15 L-threonine + 4 L-cysteine + 10 L-methionine + 28 L-leucine + 20 L-valine + 22 L-isoleucine + 23 L-lysine + 17 L-proline + 4 L-histidine + 19 L-phenylalanine + 12 L-tyrosine  (cytoplasm)

12163. KLMA_10834 signal peptide recognition
   KLMA 10834 peptide -> KLMA 10834 translocate 1  (cytoplasm)

12164. KLMA_10834 signal peptide recognition
   KLMA 10834 translocate 1 -> KLMA 10834 translocate 2  (cytoplasm)

12165. Biding of KLMA_10834-SRPC-SRC to the translocator SEC61C SRCPC and SRC dissociation
   2 H2O + 2 GTP + KLMA 10834 translocate 2 -> H+ + 2 phosphate + 2 GDP + KLMA 10834 translocate 3  (cytoplasm)

12166. Biding of KLMA_10834-SRPC-SRC to the translocator SEC61C alternative SRCPC and SRC dissociation
   2 H2O + 2 GTP + KLMA 10834 translocate 2 -> H+ + 2 phosphate + 2 GDP + KLMA 10834 translocate 3  (cytoplasm)

12167. KLMA_10836_Post_translation_PSTA_sec_RAC_complex
   KLMA 10836 peptide -> KLMA 10836 translocate 1  (cytoplasm)

12168. KLMA_10836_Post_translation_PSTA_sec_Ssa1_Ydj1_Snl1_complex
   ATP + H2O + KLMA 10836 translocate 1 -> H+ + ADP + phosphate + KLMA 10836 translocate 2  (cytoplasm)

12169. KLMA_10836_Post_translation_PSTA_sec_SEC61SEC63C_complex
   KLMA 10836 translocate 2 -> KLMA 10836 translocate 3  (cytoplasm)

12170. KLMA_20004_Post_translation_PSTA_sec_RAC_complex
   KLMA 20004 peptide -> KLMA 20004 translocate 1  (cytoplasm)

12171. KLMA_20004_Post_translation_PSTA_sec_Ssa1_Ydj1_Snl1_complex
   ATP + H2O + KLMA 20004 translocate 1 -> H+ + ADP + phosphate + KLMA 20004 translocate 2  (cytoplasm)

12172. KLMA_20004_Post_translation_PSTA_sec_SEC61SEC63C_complex
   KLMA 20004 translocate 2 -> KLMA 20004 translocate 3  (cytoplasm)

12173. KLMA_20008 signal peptide recognition
   KLMA 20008 peptide -> KLMA 20008 translocate 1  (cytoplasm)

12174. KLMA_20008 signal peptide recognition
   KLMA 20008 translocate 1 -> KLMA 20008 translocate 2  (cytoplasm)

12175. Biding of KLMA_20008-SRPC-SRC to the translocator SEC61C SRCPC and SRC dissociation
   2 H2O + 2 GTP + KLMA 20008 translocate 2 -> H+ + 2 phosphate + 2 GDP + KLMA 20008 translocate 3  (cytoplasm)

12176. Biding of KLMA_20008-SRPC-SRC to the translocator SEC61C alternative SRCPC and SRC dissociation
   2 H2O + 2 GTP + KLMA 20008 translocate 2 -> H+ + 2 phosphate + 2 GDP + KLMA 20008 translocate 3  (cytoplasm)

12177. KLMA_20009_Post_translation_PSTA_sec_RAC_complex
   KLMA 20009 peptide -> KLMA 20009 translocate 1  (cytoplasm)

12178. KLMA_20009_Post_translation_PSTA_sec_Ssa1_Ydj1_Snl1_complex
   ATP + H2O + KLMA 20009 translocate 1 -> H+ + ADP + phosphate + KLMA 20009 translocate 2  (cytoplasm)

12179. KLMA_20009_Post_translation_PSTA_sec_SEC61SEC63C_complex
   KLMA 20009 translocate 2 -> KLMA 20009 translocate 3  (cytoplasm)

12180. KLMA_20023 folding into c
   KLMA 20023 peptide -> KLMA 20023 folding  (cytoplasm)

12181. KLMA_20023 Misfolding
   KLMA 20023 folding -> KLMA 20023 misfolding  (cytoplasm)

12182. KLMA_20023 Misfolding
   KLMA 20023 misfolding -> KLMA 20023 subunit  (cytoplasm)

12183. r_KLMA_20023_subunit_degradation
   1147 ATP + 1147 H2O + KLMA 20023 subunit -> 1147 H+ + 1147 ADP + 1147 phosphate + 48 L-glycine + 72 L-serine + 60 L-glutamate + 38 L-glutamine + 54 L-aspartate + 54 L-alanine + 43 L-asparagine + 38 L-arginine + 46 L-threonine + 11 L-cysteine + 20 L-tryptophan + 18 L-methionine + 87 L-leucine + 55 L-valine + 56 L-isoleucine + 68 L-lysine + 37 L-proline + 16 L-histidine + 31 L-phenylalanine + 32 L-tyrosine  (cytoplasm)

12184. KLMA_20033_Post_translation_PSTA_sec_RAC_complex
   KLMA 20033 peptide -> KLMA 20033 translocate 1  (cytoplasm)

12185. KLMA_20033_Post_translation_PSTA_sec_Ssa1_Ydj1_Snl1_complex
   ATP + H2O + KLMA 20033 translocate 1 -> H+ + ADP + phosphate + KLMA 20033 translocate 2  (cytoplasm)

12186. KLMA_20033_Post_translation_PSTA_sec_SEC61SEC63C_complex
   KLMA 20033 translocate 2 -> KLMA 20033 translocate 3  (cytoplasm)

12187. KLMA_20042 folding into c
   KLMA 20042 peptide -> KLMA 20042 folding  (cytoplasm)

12188. KLMA_20042 Misfolding
   KLMA 20042 folding -> KLMA 20042 misfolding  (cytoplasm)

12189. KLMA_20042 Misfolding
   KLMA 20042 misfolding -> KLMA 20042 subunit  (cytoplasm)

12190. r_KLMA_20042_subunit_degradation
   679 ATP + 679 H2O + KLMA 20042 subunit -> 679 H+ + 679 ADP + 679 phosphate + 35 L-glycine + 34 L-serine + 33 L-glutamate + 16 L-glutamine + 34 L-aspartate + 38 L-alanine + 25 L-asparagine + 27 L-arginine + 30 L-threonine + 4 L-cysteine + 5 L-tryptophan + 12 L-methionine + 44 L-leucine + 40 L-valine + 31 L-isoleucine + 29 L-lysine + 34 L-proline + 17 L-histidine + 21 L-phenylalanine + 15 L-tyrosine  (cytoplasm)

12191. KLMA_20046 folding into c
   KLMA 20046 peptide -> KLMA 20046 folding  (cytoplasm)

12192. KLMA_20046 Misfolding
   KLMA 20046 folding -> KLMA 20046 misfolding  (cytoplasm)

12193. KLMA_20046 Misfolding
   KLMA 20046 misfolding -> KLMA 20046 subunit  (cytoplasm)

12194. r_KLMA_20046_subunit_degradation
   921 ATP + 921 H2O + KLMA 20046 subunit -> 921 H+ + 921 ADP + 921 phosphate + 70 L-glycine + 47 L-serine + 48 L-glutamate + 30 L-glutamine + 37 L-aspartate + 62 L-alanine + 22 L-asparagine + 31 L-arginine + 38 L-threonine + 5 L-cysteine + 5 L-tryptophan + 12 L-methionine + 62 L-leucine + 62 L-valine + 40 L-isoleucine + 42 L-lysine + 31 L-proline + 19 L-histidine + 28 L-phenylalanine + 19 L-tyrosine  (cytoplasm)

12195. KLMA_20048_Post_translation_PSTA_sec_RAC_complex
   KLMA 20048 peptide -> KLMA 20048 translocate 1  (cytoplasm)

12196. KLMA_20048_Post_translation_PSTA_sec_Ssa1_Ydj1_Snl1_complex
   ATP + H2O + KLMA 20048 translocate 1 -> H+ + ADP + phosphate + KLMA 20048 translocate 2  (cytoplasm)

12197. KLMA_20048_Post_translation_PSTA_sec_SEC61SEC63C_complex
   KLMA 20048 translocate 2 -> KLMA 20048 translocate 3  (cytoplasm)

12198. KLMA_20050 folding into c
   KLMA 20050 peptide -> KLMA 20050 folding  (cytoplasm)

12199. KLMA_20050 Misfolding
   KLMA 20050 folding -> KLMA 20050 misfolding  (cytoplasm)

12200. KLMA_20050 Misfolding
   KLMA 20050 misfolding -> KLMA 20050 subunit  (cytoplasm)

12201. r_KLMA_20050_subunit_degradation
   447 ATP + 447 H2O + KLMA 20050 subunit -> 447 H+ + 447 ADP + 447 phosphate + 18 L-glycine + 22 L-serine + 29 L-glutamate + 18 L-glutamine + 29 L-aspartate + 17 L-alanine + 17 L-asparagine + 15 L-arginine + 10 L-threonine + 3 L-cysteine + 5 L-tryptophan + 12 L-methionine + 25 L-leucine + 11 L-valine + 21 L-isoleucine + 32 L-lysine + 12 L-proline + 14 L-histidine + 15 L-phenylalanine + 20 L-tyrosine  (cytoplasm)

12202. KLMA_20074 folding into c
   KLMA 20074 peptide -> KLMA 20074 folding  (cytoplasm)

12203. KLMA_20074 Misfolding
   KLMA 20074 folding -> KLMA 20074 misfolding  (cytoplasm)

12204. KLMA_20074 Misfolding
   KLMA 20074 misfolding -> KLMA 20074 subunit  (cytoplasm)

12205. r_KLMA_20074_subunit_degradation
   1470 ATP + 1470 H2O + KLMA 20074 subunit -> 1470 H+ + 1470 ADP + 1470 phosphate + 68 L-glycine + 134 L-serine + 82 L-glutamate + 49 L-glutamine + 55 L-aspartate + 62 L-alanine + 60 L-asparagine + 50 L-arginine + 43 L-threonine + 11 L-cysteine + 13 L-tryptophan + 25 L-methionine + 95 L-leucine + 92 L-valine + 61 L-isoleucine + 61 L-lysine + 61 L-proline + 34 L-histidine + 50 L-phenylalanine + 26 L-tyrosine  (cytoplasm)

12206. KLMA_20085 signal peptide recognition
   KLMA 20085 peptide -> KLMA 20085 translocate 1  (cytoplasm)

12207. KLMA_20085 signal peptide recognition
   KLMA 20085 translocate 1 -> KLMA 20085 translocate 2  (cytoplasm)

12208. Biding of KLMA_20085-SRPC-SRC to the translocator SEC61C SRCPC and SRC dissociation
   2 H2O + 2 GTP + KLMA 20085 translocate 2 -> H+ + 2 phosphate + 2 GDP + KLMA 20085 translocate 3  (cytoplasm)

12209. Biding of KLMA_20085-SRPC-SRC to the translocator SEC61C alternative SRCPC and SRC dissociation
   2 H2O + 2 GTP + KLMA 20085 translocate 2 -> H+ + 2 phosphate + 2 GDP + KLMA 20085 translocate 3  (cytoplasm)

12210. KLMA_20086 folding into c
   KLMA 20086 peptide -> KLMA 20086 folding  (cytoplasm)

12211. KLMA_20086 Misfolding
   KLMA 20086 folding -> KLMA 20086 misfolding  (cytoplasm)

12212. KLMA_20086 Misfolding
   KLMA 20086 misfolding -> KLMA 20086 subunit  (cytoplasm)

12213. r_KLMA_20086_subunit_degradation
   464 ATP + 464 H2O + KLMA 20086 subunit -> 464 H+ + 464 ADP + 464 phosphate + 28 L-glycine + 22 L-serine + 16 L-glutamate + 11 L-glutamine + 22 L-aspartate + 26 L-alanine + 17 L-asparagine + 17 L-arginine + 27 L-threonine + 6 L-cysteine + 2 L-tryptophan + 8 L-methionine + 43 L-leucine + 21 L-valine + 25 L-isoleucine + 12 L-lysine + 28 L-proline + 6 L-histidine + 10 L-phenylalanine + 11 L-tyrosine  (cytoplasm)

12214. KLMA_20093 signal peptide recognition
   KLMA 20093 peptide -> KLMA 20093 translocate 1  (cytoplasm)

12215. KLMA_20093 signal peptide recognition
   KLMA 20093 translocate 1 -> KLMA 20093 translocate 2  (cytoplasm)

12216. Biding of KLMA_20093-SRPC-SRC to the translocator SEC61C SRCPC and SRC dissociation
   2 H2O + 2 GTP + KLMA 20093 translocate 2 -> H+ + 2 phosphate + 2 GDP + KLMA 20093 translocate 3  (cytoplasm)

12217. Biding of KLMA_20093-SRPC-SRC to the translocator SEC61C alternative SRCPC and SRC dissociation
   2 H2O + 2 GTP + KLMA 20093 translocate 2 -> H+ + 2 phosphate + 2 GDP + KLMA 20093 translocate 3  (cytoplasm)

12218. KLMA_20098 folding into c
   KLMA 20098 peptide -> KLMA 20098 folding  (cytoplasm)

12219. KLMA_20098 Misfolding
   KLMA 20098 folding -> KLMA 20098 misfolding  (cytoplasm)

12220. KLMA_20098 Misfolding
   KLMA 20098 misfolding -> KLMA 20098 subunit  (cytoplasm)

12221. r_KLMA_20098_subunit_degradation
   338 ATP + 338 H2O + KLMA 20098 subunit -> 338 H+ + 338 ADP + 338 phosphate + 12 L-glycine + 16 L-serine + 17 L-glutamate + 9 L-glutamine + 17 L-aspartate + 32 L-alanine + 10 L-asparagine + 11 L-arginine + 10 L-threonine + 6 L-tryptophan + 4 L-methionine + 29 L-leucine + 16 L-valine + 13 L-isoleucine + 25 L-lysine + 16 L-proline + 6 L-histidine + 5 L-phenylalanine + 7 L-tyrosine  (cytoplasm)

12222. KLMA_20099_Post_translation_PSTA_sec_RAC_complex
   KLMA 20099 peptide -> KLMA 20099 translocate 1  (cytoplasm)

12223. KLMA_20099_Post_translation_PSTA_sec_Ssa1_Ydj1_Snl1_complex
   ATP + H2O + KLMA 20099 translocate 1 -> H+ + ADP + phosphate + KLMA 20099 translocate 2  (cytoplasm)

12224. KLMA_20099_Post_translation_PSTA_sec_SEC61SEC63C_complex
   KLMA 20099 translocate 2 -> KLMA 20099 translocate 3  (cytoplasm)

12225. KLMA_20110 folding into c
   KLMA 20110 peptide -> KLMA 20110 folding  (cytoplasm)

12226. KLMA_20110 Misfolding
   KLMA 20110 folding -> KLMA 20110 misfolding  (cytoplasm)

12227. KLMA_20110 Misfolding
   KLMA 20110 misfolding -> KLMA 20110 subunit  (cytoplasm)

12228. r_KLMA_20110_subunit_degradation
   1008 ATP + 1008 H2O + KLMA 20110 subunit -> 1008 H+ + 1008 ADP + 1008 phosphate + 39 L-glycine + 60 L-serine + 65 L-glutamate + 36 L-glutamine + 51 L-aspartate + 37 L-alanine + 53 L-asparagine + 42 L-arginine + 37 L-threonine + 9 L-cysteine + L-tryptophan + 14 L-methionine + 89 L-leucine + 46 L-valine + 55 L-isoleucine + 53 L-lysine + 33 L-proline + 13 L-histidine + 22 L-phenylalanine + 22 L-tyrosine  (cytoplasm)

12229. KLMA_20114 signal peptide recognition
   KLMA 20114 peptide -> KLMA 20114 translocate 1  (cytoplasm)

12230. KLMA_20114 signal peptide recognition
   KLMA 20114 translocate 1 -> KLMA 20114 translocate 2  (cytoplasm)

12231. Biding of KLMA_20114-SRPC-SRC to the translocator SEC61C SRCPC and SRC dissociation
   2 H2O + 2 GTP + KLMA 20114 translocate 2 -> H+ + 2 phosphate + 2 GDP + KLMA 20114 translocate 3  (cytoplasm)

12232. Biding of KLMA_20114-SRPC-SRC to the translocator SEC61C alternative SRCPC and SRC dissociation
   2 H2O + 2 GTP + KLMA 20114 translocate 2 -> H+ + 2 phosphate + 2 GDP + KLMA 20114 translocate 3  (cytoplasm)

12233. KLMA_20129_Post_translation_PSTA_sec_RAC_complex
   KLMA 20129 peptide -> KLMA 20129 translocate 1  (cytoplasm)

12234. KLMA_20129_Post_translation_PSTA_sec_Ssa1_Ydj1_Snl1_complex
   ATP + H2O + KLMA 20129 translocate 1 -> H+ + ADP + phosphate + KLMA 20129 translocate 2  (cytoplasm)

12235. KLMA_20129_Post_translation_PSTA_sec_SEC61SEC63C_complex
   KLMA 20129 translocate 2 -> KLMA 20129 translocate 3  (cytoplasm)

12236. KLMA_20151 signal peptide recognition
   KLMA 20151 peptide -> KLMA 20151 translocate 1  (cytoplasm)

12237. KLMA_20151 signal peptide recognition
   KLMA 20151 translocate 1 -> KLMA 20151 translocate 2  (cytoplasm)

12238. Biding of KLMA_20151-SRPC-SRC to the translocator SEC61C SRCPC and SRC dissociation
   2 H2O + 2 GTP + KLMA 20151 translocate 2 -> H+ + 2 phosphate + 2 GDP + KLMA 20151 translocate 3  (cytoplasm)

12239. Biding of KLMA_20151-SRPC-SRC to the translocator SEC61C alternative SRCPC and SRC dissociation
   2 H2O + 2 GTP + KLMA 20151 translocate 2 -> H+ + 2 phosphate + 2 GDP + KLMA 20151 translocate 3  (cytoplasm)

12240. KLMA_20153 folding into c
   KLMA 20153 peptide -> KLMA 20153 folding  (cytoplasm)

12241. KLMA_20153 Misfolding
   KLMA 20153 folding -> KLMA 20153 misfolding  (cytoplasm)

12242. KLMA_20153 Misfolding
   KLMA 20153 misfolding -> KLMA 20153 subunit  (cytoplasm)

12243. r_KLMA_20153_subunit_degradation
   556 ATP + 556 H2O + KLMA 20153 subunit -> 556 H+ + 556 ADP + 556 phosphate + 27 L-glycine + 35 L-serine + 18 L-glutamate + 20 L-glutamine + 26 L-aspartate + 21 L-alanine + 33 L-asparagine + 16 L-arginine + 18 L-threonine + 6 L-cysteine + 10 L-tryptophan + 14 L-methionine + 48 L-leucine + 34 L-valine + 21 L-isoleucine + 22 L-lysine + 21 L-proline + 7 L-histidine + 12 L-phenylalanine + 20 L-tyrosine  (cytoplasm)

12244. KLMA_20155 folding into c
   KLMA 20155 peptide -> KLMA 20155 folding  (cytoplasm)

12245. KLMA_20155 Misfolding
   KLMA 20155 folding -> KLMA 20155 misfolding  (cytoplasm)

12246. KLMA_20155 Misfolding
   KLMA 20155 misfolding -> KLMA 20155 subunit  (cytoplasm)

12247. r_KLMA_20155_subunit_degradation
   917 ATP + 917 H2O + KLMA 20155 subunit -> 917 H+ + 917 ADP + 917 phosphate + 45 L-glycine + 53 L-serine + 55 L-glutamate + 26 L-glutamine + 40 L-aspartate + 40 L-alanine + 32 L-asparagine + 36 L-arginine + 40 L-threonine + 16 L-cysteine + 3 L-tryptophan + 13 L-methionine + 79 L-leucine + 46 L-valine + 51 L-isoleucine + 42 L-lysine + 25 L-proline + 23 L-histidine + 25 L-phenylalanine + 17 L-tyrosine  (cytoplasm)

12248. KLMA_20165 folding into c
   KLMA 20165 peptide -> KLMA 20165 folding  (cytoplasm)

12249. KLMA_20165 Misfolding
   KLMA 20165 folding -> KLMA 20165 misfolding  (cytoplasm)

12250. KLMA_20165 Misfolding
   KLMA 20165 misfolding -> KLMA 20165 subunit  (cytoplasm)

12251. r_KLMA_20165_subunit_degradation
   295 ATP + 295 H2O + KLMA 20165 subunit -> 295 H+ + 295 ADP + 295 phosphate + 16 L-glycine + 12 L-serine + 15 L-glutamate + 9 L-glutamine + 18 L-aspartate + 14 L-alanine + 7 L-asparagine + 9 L-arginine + 10 L-threonine + 4 L-cysteine + 2 L-tryptophan + 9 L-methionine + 23 L-leucine + 13 L-valine + 14 L-isoleucine + 24 L-lysine + 16 L-proline + 5 L-histidine + 5 L-phenylalanine + 3 L-tyrosine  (cytoplasm)

12252. KLMA_20181 folding into c
   KLMA 20181 peptide -> KLMA 20181 folding  (cytoplasm)

12253. KLMA_20181 Misfolding
   KLMA 20181 folding -> KLMA 20181 misfolding  (cytoplasm)

12254. KLMA_20181 Misfolding
   KLMA 20181 misfolding -> KLMA 20181 subunit  (cytoplasm)

12255. r_KLMA_20181_subunit_degradation
   479 ATP + 479 H2O + KLMA 20181 subunit -> 479 H+ + 479 ADP + 479 phosphate + 30 L-glycine + 13 L-serine + 29 L-glutamate + 20 L-glutamine + 17 L-aspartate + 20 L-alanine + 14 L-asparagine + 20 L-arginine + 14 L-threonine + 8 L-cysteine + 8 L-tryptophan + 12 L-methionine + 35 L-leucine + 29 L-valine + 21 L-isoleucine + 20 L-lysine + 20 L-proline + 10 L-histidine + 20 L-phenylalanine + 10 L-tyrosine  (cytoplasm)

12256. KLMA_20193_Post_translation_PSTA_sec_RAC_complex
   KLMA 20193 peptide -> KLMA 20193 translocate 1  (cytoplasm)

12257. KLMA_20193_Post_translation_PSTA_sec_Ssa1_Ydj1_Snl1_complex
   ATP + H2O + KLMA 20193 translocate 1 -> H+ + ADP + phosphate + KLMA 20193 translocate 2  (cytoplasm)

12258. KLMA_20193_Post_translation_PSTA_sec_SEC61SEC63C_complex
   KLMA 20193 translocate 2 -> KLMA 20193 translocate 3  (cytoplasm)

12259. KLMA_20202_Post_translation_PSTA_sec_RAC_complex
   KLMA 20202 peptide -> KLMA 20202 translocate 1  (cytoplasm)

12260. KLMA_20202_Post_translation_PSTA_sec_Ssa1_Ydj1_Snl1_complex
   ATP + H2O + KLMA 20202 translocate 1 -> H+ + ADP + phosphate + KLMA 20202 translocate 2  (cytoplasm)

12261. KLMA_20202_Post_translation_PSTA_sec_SEC61SEC63C_complex
   KLMA 20202 translocate 2 -> KLMA 20202 translocate 3  (cytoplasm)

12262. KLMA_20208_Post_translation_PSTA_sec_RAC_complex
   KLMA 20208 peptide -> KLMA 20208 translocate 1  (cytoplasm)

12263. KLMA_20208_Post_translation_PSTA_sec_Ssa1_Ydj1_Snl1_complex
   ATP + H2O + KLMA 20208 translocate 1 -> H+ + ADP + phosphate + KLMA 20208 translocate 2  (cytoplasm)

12264. KLMA_20208_Post_translation_PSTA_sec_SEC61SEC63C_complex
   KLMA 20208 translocate 2 -> KLMA 20208 translocate 3  (cytoplasm)

12265. KLMA_20220 folding into c
   KLMA 20220 peptide -> KLMA 20220 folding  (cytoplasm)

12266. KLMA_20220 Misfolding
   KLMA 20220 folding -> KLMA 20220 misfolding  (cytoplasm)

12267. KLMA_20220 Misfolding
   KLMA 20220 misfolding -> KLMA 20220 subunit  (cytoplasm)

12268. r_KLMA_20220_subunit_degradation
   534 ATP + 534 H2O + KLMA 20220 subunit -> 534 H+ + 534 ADP + 534 phosphate + 49 L-glycine + 26 L-serine + 25 L-glutamate + 16 L-glutamine + 16 L-aspartate + 42 L-alanine + 17 L-asparagine + 14 L-arginine + 21 L-threonine + 6 L-cysteine + 11 L-methionine + 38 L-leucine + 34 L-valine + 26 L-isoleucine + 30 L-lysine + 15 L-proline + 5 L-histidine + 13 L-phenylalanine + 8 L-tyrosine  (cytoplasm)

12269. KLMA_20221 signal peptide recognition
   KLMA 20221 peptide -> KLMA 20221 translocate 1  (cytoplasm)

12270. KLMA_20221 signal peptide recognition
   KLMA 20221 translocate 1 -> KLMA 20221 translocate 2  (cytoplasm)

12271. Biding of KLMA_20221-SRPC-SRC to the translocator SEC61C SRCPC and SRC dissociation
   2 H2O + 2 GTP + KLMA 20221 translocate 2 -> H+ + 2 phosphate + 2 GDP + KLMA 20221 translocate 3  (cytoplasm)

12272. Biding of KLMA_20221-SRPC-SRC to the translocator SEC61C alternative SRCPC and SRC dissociation
   2 H2O + 2 GTP + KLMA 20221 translocate 2 -> H+ + 2 phosphate + 2 GDP + KLMA 20221 translocate 3  (cytoplasm)

12273. KLMA_20246 folding into c
   KLMA 20246 peptide -> KLMA 20246 folding  (cytoplasm)

12274. KLMA_20246 Misfolding
   KLMA 20246 folding -> KLMA 20246 misfolding  (cytoplasm)

12275. KLMA_20246 Misfolding
   KLMA 20246 misfolding -> KLMA 20246 subunit  (cytoplasm)

12276. r_KLMA_20246_subunit_degradation
   516 ATP + 516 H2O + KLMA 20246 subunit -> 516 H+ + 516 ADP + 516 phosphate + 19 L-glycine + 36 L-serine + 31 L-glutamate + 15 L-glutamine + 23 L-aspartate + 30 L-alanine + 17 L-asparagine + 12 L-arginine + 31 L-threonine + 4 L-cysteine + 6 L-tryptophan + 7 L-methionine + 43 L-leucine + 20 L-valine + 17 L-isoleucine + 31 L-lysine + 17 L-proline + 7 L-histidine + 20 L-phenylalanine + 12 L-tyrosine  (cytoplasm)

12277. KLMA_20256 folding into c
   KLMA 20256 peptide -> KLMA 20256 folding  (cytoplasm)

12278. KLMA_20256 Misfolding
   KLMA 20256 folding -> KLMA 20256 misfolding  (cytoplasm)

12279. KLMA_20256 Misfolding
   KLMA 20256 misfolding -> KLMA 20256 subunit  (cytoplasm)

12280. r_KLMA_20256_subunit_degradation
   1173 ATP + 1173 H2O + KLMA 20256 subunit -> 1173 H+ + 1173 ADP + 1173 phosphate + 55 L-glycine + 54 L-serine + 65 L-glutamate + 44 L-glutamine + 60 L-aspartate + 53 L-alanine + 49 L-asparagine + 44 L-arginine + 45 L-threonine + 5 L-cysteine + 17 L-tryptophan + 15 L-methionine + 80 L-leucine + 53 L-valine + 70 L-isoleucine + 59 L-lysine + 36 L-proline + 23 L-histidine + 41 L-phenylalanine + 36 L-tyrosine  (cytoplasm)

12281. KLMA_20258_Post_translation_PSTA_sec_RAC_complex
   KLMA 20258 peptide -> KLMA 20258 translocate 1  (cytoplasm)

12282. KLMA_20258_Post_translation_PSTA_sec_Ssa1_Ydj1_Snl1_complex
   ATP + H2O + KLMA 20258 translocate 1 -> H+ + ADP + phosphate + KLMA 20258 translocate 2  (cytoplasm)

12283. KLMA_20258_Post_translation_PSTA_sec_SEC61SEC63C_complex
   KLMA 20258 translocate 2 -> KLMA 20258 translocate 3  (cytoplasm)

12284. KLMA_20259 folding into c
   KLMA 20259 peptide -> KLMA 20259 folding  (cytoplasm)

12285. KLMA_20259 Misfolding
   KLMA 20259 folding -> KLMA 20259 misfolding  (cytoplasm)

12286. KLMA_20259 Misfolding
   KLMA 20259 misfolding -> KLMA 20259 subunit  (cytoplasm)

12287. r_KLMA_20259_subunit_degradation
   646 ATP + 646 H2O + KLMA 20259 subunit -> 646 H+ + 646 ADP + 646 phosphate + 37 L-glycine + 42 L-serine + 35 L-glutamate + 17 L-glutamine + 32 L-aspartate + 27 L-alanine + 13 L-asparagine + 17 L-arginine + 25 L-threonine + 5 L-cysteine + 8 L-tryptophan + 11 L-methionine + 38 L-leucine + 27 L-valine + 37 L-isoleucine + 36 L-lysine + 30 L-proline + 13 L-histidine + 28 L-phenylalanine + 20 L-tyrosine  (cytoplasm)

12288. KLMA_20262_Post_translation_PSTA_sec_RAC_complex
   KLMA 20262 peptide -> KLMA 20262 translocate 1  (cytoplasm)

12289. KLMA_20262_Post_translation_PSTA_sec_Ssa1_Ydj1_Snl1_complex
   ATP + H2O + KLMA 20262 translocate 1 -> H+ + ADP + phosphate + KLMA 20262 translocate 2  (cytoplasm)

12290. KLMA_20262_Post_translation_PSTA_sec_SEC61SEC63C_complex
   KLMA 20262 translocate 2 -> KLMA 20262 translocate 3  (cytoplasm)

12291. KLMA_20272 signal peptide recognition
   KLMA 20272 peptide -> KLMA 20272 translocate 1  (cytoplasm)

12292. KLMA_20272 signal peptide recognition
   KLMA 20272 translocate 1 -> KLMA 20272 translocate 2  (cytoplasm)

12293. Biding of KLMA_20272-SRPC-SRC to the translocator SEC61C SRCPC and SRC dissociation
   2 H2O + 2 GTP + KLMA 20272 translocate 2 -> H+ + 2 phosphate + 2 GDP + KLMA 20272 translocate 3  (cytoplasm)

12294. Biding of KLMA_20272-SRPC-SRC to the translocator SEC61C alternative SRCPC and SRC dissociation
   2 H2O + 2 GTP + KLMA 20272 translocate 2 -> H+ + 2 phosphate + 2 GDP + KLMA 20272 translocate 3  (cytoplasm)

12295. KLMA_20276 folding into c
   KLMA 20276 peptide -> KLMA 20276 folding  (cytoplasm)

12296. KLMA_20276 Misfolding
   KLMA 20276 folding -> KLMA 20276 misfolding  (cytoplasm)

12297. KLMA_20276 Misfolding
   KLMA 20276 misfolding -> KLMA 20276 subunit  (cytoplasm)

12298. r_KLMA_20276_subunit_degradation
   799 ATP + 799 H2O + KLMA 20276 subunit -> 799 H+ + 799 ADP + 799 phosphate + 31 L-glycine + 49 L-serine + 45 L-glutamate + 27 L-glutamine + 41 L-aspartate + 30 L-alanine + 29 L-asparagine + 25 L-arginine + 28 L-threonine + 12 L-cysteine + 13 L-tryptophan + 13 L-methionine + 66 L-leucine + 35 L-valine + 38 L-isoleucine + 35 L-lysine + 35 L-proline + 17 L-histidine + 25 L-phenylalanine + 22 L-tyrosine  (cytoplasm)

12299. KLMA_20284 signal peptide recognition
   KLMA 20284 peptide -> KLMA 20284 translocate 1  (cytoplasm)

12300. KLMA_20284 signal peptide recognition
   KLMA 20284 translocate 1 -> KLMA 20284 translocate 2  (cytoplasm)